Taurine and hypotaurine metabolism - Lactobacillus acidophilus FSI4
KEGG pathway laf00430
Organism: Lactobacillus acidophilus FSI4 (Prokaryotes > Bacteria > Bacilli > Lactobacillus)
The steps and any description are KEGG's general ones. This genome's genes are matched to them by orthology.
Class: Metabolism > Metabolism of other amino acids

Phosphate acetyltransferase-acetate kinase pathway, acetyl-CoA => acetate (module M00579, complete in this genome)
(1) Acetyl-CoA <=> Acetyl phosphate. Acetyl-CoA + Orthophosphate <=> CoA + Acetyl phosphate (R00230, EC 2.3.1.8). Catalysed by phosphate acetyltransferase: eutD (SD55_0727).
(2) Acetyl phosphate <=> Acetate. ATP + Acetate <=> ADP + Acetyl phosphate (R00315, EC 2.7.2.1). Catalysed by acetate kinase: ackA1 (SD55_0490), ackB1 (SD55_0759), ackB2 (SD55_1468), ackA2 (SD55_1865).

Modules complete in this genome
- Phosphate acetyltransferase-acetate kinase pathway, acetyl-CoA => acetate (M00579)
